AGORA2 Escherichia coli KTE156: Transport, periplasmatic (part 2 of 5)
Organism: Escherichia coli KTE156
1156 reactions.

216. AM1c-glucuronide (cyclosporine) diffusion extracellular to periplasm
   AM1c-glucuronide (cyclosporine) [extracellular space] <-> AM1c-glucuronide (cyclosporine) [periplasm]

217. Glucuronate transport in via proton symport AM1c-glucuronide (cyclosporine), periplasmatic
   AM1c-glucuronide (cyclosporine) [periplasm] + H+ [periplasm] -> AM1c-glucuronide (cyclosporine) [cytosol] + H+ [cytosol]

218. N-(4-Hydroxyphenyl)Propanamide Glucuronide (AM5 Glucuronide) diffusion extracellular to periplasm
   N-(4-Hydroxyphenyl)Propanamide Glucuronide (AM5 Glucuronide) [extracellular space] <-> N-(4-Hydroxyphenyl)Propanamide Glucuronide (AM5 Glucuronide) [periplasm]

219. Glucuronate transport in via proton symport N-(4-Hydroxyphenyl)Propanamide Glucuronide (AM5 Glucuronide), periplasmatic
   N-(4-Hydroxyphenyl)Propanamide Glucuronide (AM5 Glucuronide) [periplasm] + H+ [periplasm] -> N-(4-Hydroxyphenyl)Propanamide Glucuronide (AM5 Glucuronide) [cytosol] + H+ [cytosol]

220. beta-glucuronidase reaction product export N-(4-Hydroxyphenyl)Propanamide (AM5), periplasmatic
   N-(4-Hydroxyphenyl)Propanamide (AM5) [cytosol] -> N-(4-Hydroxyphenyl)Propanamide (AM5) [periplasm]

221. N-(4-Hydroxyphenyl)Propanamide (AM5) diffusion extracellular to periplasm
   N-(4-Hydroxyphenyl)Propanamide (AM5) [extracellular space] <-> N-(4-Hydroxyphenyl)Propanamide (AM5) [periplasm]

222. Desmethylnoralfentanil Glucuronide (AM6 Glucuronide) diffusion extracellular to periplasm
   Desmethylnoralfentanil Glucuronide (AM6 Glucuronide) [extracellular space] <-> Desmethylnoralfentanil Glucuronide (AM6 Glucuronide) [periplasm]

223. Glucuronate transport in via proton symport Desmethylnoralfentanil Glucuronide (AM6 Glucuronide), periplasmatic
   Desmethylnoralfentanil Glucuronide (AM6 Glucuronide) [periplasm] + H+ [periplasm] -> Desmethylnoralfentanil Glucuronide (AM6 Glucuronide) [cytosol] + H+ [cytosol]

224. beta-glucuronidase reaction product export Desmethylnoralfentanil (AM6), periplasmatic
   Desmethylnoralfentanil (AM6) [cytosol] -> Desmethylnoralfentanil (AM6) [periplasm]

225. Desmethylnoralfentanil (AM6) diffusion extracellular to periplasm
   Desmethylnoralfentanil (AM6) [extracellular space] <-> Desmethylnoralfentanil (AM6) [periplasm]

226. Carboxylamiodarone Glucuronide (M19) diffusion extracellular to periplasm
   Carboxylamiodarone Glucuronide (M19) [extracellular space] <-> Carboxylamiodarone Glucuronide (M19) [periplasm]

227. Glucuronate transport in via proton symport Carboxylamiodarone Glucuronide (M19), periplasmatic
   Carboxylamiodarone Glucuronide (M19) [periplasm] + H+ [periplasm] -> Carboxylamiodarone Glucuronide (M19) [cytosol] + H+ [cytosol]

228. beta-glucuronidase reaction product export Carboxylamiodarone (M12), periplasmatic
   Carboxylamiodarone (M12) [cytosol] -> Carboxylamiodarone (M12) [periplasm]

229. Carboxylamiodarone (M12) diffusion extracellular to periplasm
   Carboxylamiodarone (M12) [extracellular space] <-> Carboxylamiodarone (M12) [periplasm]

230. Amiodarone Glucuronide (M16) diffusion extracellular to periplasm
   Amiodarone Glucuronide (M16) [extracellular space] <-> Amiodarone Glucuronide (M16) [periplasm]

231. Glucuronate transport in via proton symport Amiodarone Glucuronide (M16), periplasmatic
   Amiodarone Glucuronide (M16) [periplasm] + H+ [periplasm] -> Amiodarone Glucuronide (M16) [cytosol] + H+ [cytosol]

232. beta-glucuronidase reaction product export Amiodarone, periplasmatic
   Amiodarone [cytosol] -> Amiodarone [periplasm]

233. Amiodarone diffusion extracellular to periplasm
   Amiodarone [extracellular space] <-> Amiodarone [periplasm]

234. Amantadine M6 Glucuronide diffusion extracellular to periplasm
   Amantadine M6 Glucuronide [extracellular space] <-> Amantadine M6 Glucuronide [periplasm]

235. Glucuronate transport in via proton symport Amantadine M6 Glucuronide, periplasmatic
   Amantadine M6 Glucuronide [periplasm] + H+ [periplasm] -> Amantadine M6 Glucuronide [cytosol] + H+ [cytosol]

236. beta-glucuronidase reaction product export Oxidation Product Of M3 M6, periplasmatic
   Oxidation Product Of M3 M6 [cytosol] -> Oxidation Product Of M3 M6 [periplasm]

237. Oxidation Product Of M3 M6 diffusion extracellular to periplasm
   Oxidation Product Of M3 M6 [extracellular space] <-> Oxidation Product Of M3 M6 [periplasm]

238. 4-Aminobenzoylglycine Glucuronide diffusion extracellular to periplasm
   4-Aminobenzoylglycine Glucuronide [extracellular space] <-> 4-Aminobenzoylglycine Glucuronide [periplasm]

239. Glucuronate transport in via proton symport 4-Aminobenzoylglycine Glucuronide, periplasmatic
   4-Aminobenzoylglycine Glucuronide [periplasm] + H+ [periplasm] -> 4-Aminobenzoylglycine Glucuronide [cytosol] + H+ [cytosol]

240. beta-glucuronidase reaction product export 4-Aminobenzoylglycine, periplasmatic
   4-Aminobenzoylglycine [cytosol] -> 4-Aminobenzoylglycine [periplasm]

241. 4-Aminobenzoylglycine diffusion extracellular to periplasm
   4-Aminobenzoylglycine [extracellular space] <-> 4-Aminobenzoylglycine [periplasm]

242. 7-Amino Nitrozepam diffusion extracellular to periplasm
   7-Amino Nitrozepam [extracellular space] <-> 7-Amino Nitrozepam [periplasm]

243. L-arabinose diffusion extracellular to periplasm
   L-arabinose [extracellular space] <-> L-arabinose [periplasm]

244. L-arabinose transport via ABC system, periplasmatic, EC 3.6.3.17
   L-arabinose [periplasm] + ATP [cytosol] + H2O [cytosol] -> ADP [cytosol] + L-arabinose [cytosol] + H+ [cytosol] + phosphate [cytosol]

245. L-arabinose transport via proton symport, periplasmatic
   L-arabinose [periplasm] + H+ [periplasm] <-> L-arabinose [cytosol] + H+ [cytosol]

246. Arbutin diffusion extracellular to periplasm
   Arbutin [extracellular space] <-> Arbutin [periplasm]

247. arbutin transport via PEP:Pyr PTS, periplasmatic
   Arbutin [periplasm] + Phosphoenolpyruvate [cytosol] -> Arbutin 6-phosphate [cytosol] + Pyruvate [cytosol]

248. L-arginine diffusion extracellular to periplasm
   L-arginine [extracellular space] <-> L-arginine [periplasm]

249. Y+Lat2 Utilized Transport, periplasmatic
   L-arginine [periplasm] + Ornithine [cytosol] <-> L-arginine [cytosol] + Ornithine [periplasm]

250. ornithine transport via ABC system, periplasmatic, EC 3.6.3.21
   ATP [cytosol] + H2O [cytosol] + Ornithine [periplasm] -> ADP [cytosol] + H+ [cytosol] + Ornithine [cytosol] + phosphate [cytosol]

251. putrescine/ornithine antiporter, periplasmatic
   Ornithine [cytosol] + Putrescine [periplasm] <-> Ornithine [periplasm] + Putrescine [cytosol]

252. Ornithine diffusion extracellular to periplasm
   Ornithine [extracellular space] <-> Ornithine [periplasm]

253. putrescine excretion (cytosol to extracellular), periplasmatic
   Putrescine [cytosol] -> Putrescine [periplasm]

254. Putrescine-ABC transport, periplasmatic, EC 3.6.3.31
   ATP [cytosol] + H2O [cytosol] + Putrescine [periplasm] -> ADP [cytosol] + H+ [cytosol] + phosphate [cytosol] + Putrescine [cytosol]

255. putrescine transport in via proton symport, periplasmatic
   H+ [periplasm] + Putrescine [periplasm] -> H+ [cytosol] + Putrescine [cytosol]

256. Putrescine diffusion extracellular to periplasm
   Putrescine [extracellular space] <-> Putrescine [periplasm]

257. L-asparagine diffusion extracellular to periplasm
   L-asparagine [extracellular space] <-> L-asparagine [periplasm]

258. L-asparagine reversible transport via proton symport, periplasmatic
   L-asparagine [periplasm] + H+ [periplasm] <-> L-asparagine [cytosol] + H+ [cytosol]

259. arsenite diffusion extracellular to periplasm
   arsenite [extracellular space] <-> arsenite [periplasm]

260. arsenite transport via diffusion, periplasmatic
   arsenite [periplasm] <-> arsenite [cytosol]

261. arsenate diffusion extracellular to periplasm
   arsenate [extracellular space] <-> arsenate [periplasm]

262. Arsenate transport via permease, periplasmatic
   arsenate [periplasm] <-> arsenate [cytosol]

263. L-aspartate diffusion extracellular to periplasm
   L-aspartate [extracellular space] <-> L-aspartate [periplasm]

264. L-aspartate transport via ABC system, periplasmatic, EC 3.6.3.21
   L-aspartate [periplasm] + ATP [cytosol] + H2O [cytosol] -> ADP [cytosol] + L-aspartate [cytosol] + H+ [cytosol] + phosphate [cytosol]

265. Aspartate transport via proton symport (2 H) irreversible, periplasmatic
   L-aspartate [periplasm] + 2 H+ [periplasm] -> L-aspartate [cytosol] + 2 H+ [cytosol]

266. L-asparate transport via proton symport (3 H), periplasmatic
   L-aspartate [periplasm] + 3 H+ [periplasm] -> L-aspartate [cytosol] + 3 H+ [cytosol]

267. beta-glucuronidase reaction product export atorvastatin-acid, periplasmatic
   atorvastatin-acid [cytosol] -> atorvastatin-acid [periplasm]

268. atorvastatin-acid diffusion extracellular to periplasm
   atorvastatin-acid [extracellular space] <-> atorvastatin-acid [periplasm]

269. atorvastatin-acyl-glucuronide / G2 diffusion extracellular to periplasm
   atorvastatin-acyl-glucuronide / G2 [extracellular space] <-> atorvastatin-acyl-glucuronide / G2 [periplasm]

270. Glucuronate transport in via proton symport atorvastatin-acyl-glucuronide / G2, periplasmatic
   atorvastatin-acyl-glucuronide / G2 [periplasm] + H+ [periplasm] -> atorvastatin-acyl-glucuronide / G2 [cytosol] + H+ [cytosol]

271. atorvastatin-ether-glucuronide -G1 diffusion extracellular to periplasm
   atorvastatin-ether-glucuronide -G1 [extracellular space] <-> atorvastatin-ether-glucuronide -G1 [periplasm]

272. Glucuronate transport in via proton symport atorvastatin-ether-glucuronide -G1, periplasmatic
   atorvastatin-ether-glucuronide -G1 [periplasm] + H+ [periplasm] -> atorvastatin-ether-glucuronide -G1 [cytosol] + H+ [cytosol]

273. atorvastatin-lactone-ether-glucuronide / G3 diffusion extracellular to periplasm
   atorvastatin-lactone-ether-glucuronide / G3 [extracellular space] <-> atorvastatin-lactone-ether-glucuronide / G3 [periplasm]

274. Glucuronate transport in via proton symport atorvastatin-lactone-ether-glucuronide / G3, periplasmatic
   atorvastatin-lactone-ether-glucuronide / G3 [periplasm] + H+ [periplasm] -> atorvastatin-lactone-ether-glucuronide / G3 [cytosol] + H+ [cytosol]

275. beta-glucuronidase reaction product export atorvastatin-lactone, periplasmatic
   atorvastatin-lactone [cytosol] -> atorvastatin-lactone [periplasm]

276. atorvastatin-lactone diffusion extracellular to periplasm
   atorvastatin-lactone [extracellular space] <-> atorvastatin-lactone [periplasm]

277. Bis-(P-Hydroxy-Phenyl)-Pyridyl-2-Methane Glucuronide diffusion extracellular to periplasm
   Bis-(P-Hydroxy-Phenyl)-Pyridyl-2-Methane Glucuronide [extracellular space] <-> Bis-(P-Hydroxy-Phenyl)-Pyridyl-2-Methane Glucuronide [periplasm]

278. Glucuronate transport in via proton symport Bis-(P-Hydroxy-Phenyl)-Pyridyl-2-Methane Glucuronide, periplasmatic
   Bis-(P-Hydroxy-Phenyl)-Pyridyl-2-Methane Glucuronide [periplasm] + H+ [periplasm] -> Bis-(P-Hydroxy-Phenyl)-Pyridyl-2-Methane Glucuronide [cytosol] + H+ [cytosol]

279. beta-glucuronidase reaction product export (Bis-(P-Hydroxyphenyl)-Pyridyl-2-Methane, periplasmatic
   (Bis-(P-Hydroxyphenyl)-Pyridyl-2-Methane [cytosol] -> (Bis-(P-Hydroxyphenyl)-Pyridyl-2-Methane [periplasm]

280. (Bis-(P-Hydroxyphenyl)-Pyridyl-2-Methane diffusion extracellular to periplasm
   (Bis-(P-Hydroxyphenyl)-Pyridyl-2-Methane [extracellular space] <-> (Bis-(P-Hydroxyphenyl)-Pyridyl-2-Methane [periplasm]

281. beta-glucuronidase reaction product export BILR 355, periplasmatic
   BILR 355 [cytosol] -> BILR 355 [periplasm]

282. BILR 355 diffusion extracellular to periplasm
   BILR 355 [extracellular space] <-> BILR 355 [periplasm]

283. BILR M10 diffusion extracellular to periplasm
   BILR M10 [extracellular space] <-> BILR M10 [periplasm]

284. Glucuronate transport in via proton symport BILR M10, periplasmatic
   BILR M10 [periplasm] + H+ [periplasm] -> BILR M10 [cytosol] + H+ [cytosol]

285. BILR M12 diffusion extracellular to periplasm
   BILR M12 [extracellular space] <-> BILR M12 [periplasm]

286. Glucuronate transport in via proton symport BILR M12, periplasmatic
   BILR M12 [periplasm] + H+ [periplasm] -> BILR M12 [cytosol] + H+ [cytosol]

287. beta-glucuronidase reaction product export BILR M14, periplasmatic
   BILR M14 [cytosol] -> BILR M14 [periplasm]

288. BILR M14 diffusion extracellular to periplasm
   BILR M14 [extracellular space] <-> BILR M14 [periplasm]

289. BILR M15 diffusion extracellular to periplasm
   BILR M15 [extracellular space] <-> BILR M15 [periplasm]

290. Glucuronate transport in via proton symport BILR M15, periplasmatic
   BILR M15 [periplasm] + H+ [periplasm] -> BILR M15 [cytosol] + H+ [cytosol]

291. BILR M16 diffusion extracellular to periplasm
   BILR M16 [extracellular space] <-> BILR M16 [periplasm]

292. Glucuronate transport in via proton symport BILR M16, periplasmatic
   BILR M16 [periplasm] + H+ [periplasm] -> BILR M16 [cytosol] + H+ [cytosol]

293. beta-glucuronidase reaction product export BILR M7, periplasmatic
   BILR M7 [cytosol] -> BILR M7 [periplasm]

294. BILR M7 diffusion extracellular to periplasm
   BILR M7 [extracellular space] <-> BILR M7 [periplasm]

295. Bosentan Glucuronide diffusion extracellular to periplasm
   Bosentan Glucuronide [extracellular space] <-> Bosentan Glucuronide [periplasm]

296. Glucuronate transport in via proton symport Bosentan Glucuronide, periplasmatic
   Bosentan Glucuronide [periplasm] + H+ [periplasm] -> Bosentan Glucuronide [cytosol] + H+ [cytosol]

297. beta-glucuronidase reaction product export Bosentan, periplasmatic
   Bosentan [cytosol] -> Bosentan [periplasm]

298. Bosentan diffusion extracellular to periplasm
   Bosentan [extracellular space] <-> Bosentan [periplasm]

299. Biotin diffusion extracellular to periplasm
   Biotin [extracellular space] <-> Biotin [periplasm]

300. Biotin uptake via permease (reversible), periplasmatic
   Biotin [periplasm] <-> Biotin [cytosol]

301. butanesulfonate diffusion extracellular to periplasm
   butanesulfonate [extracellular space] <-> butanesulfonate [periplasm]

302. butanesulfonate transport via ABC system, periplasmatic
   ATP [cytosol] + butanesulfonate [periplasm] + H2O [cytosol] -> ADP [cytosol] + butanesulfonate [cytosol] + H+ [cytosol] + phosphate [cytosol]

303. butyrate diffusion extracellular to periplasm
   Butyrate [extracellular space] <-> Butyrate [periplasm]

304. Butyrate Transport via Proton Symport, Reversible, periplasmatic
   Butyrate [periplasm] + H+ [periplasm] <-> Butyrate [cytosol] + H+ [cytosol]

305. Benzamide transport via proton symport, periplasm
   Benzamide [periplasm] + H+ [periplasm] <-> Benzamide [cytosol] + H+ [cytosol]

306. Benzoic Acid Glucuronide diffusion extracellular to periplasm
   Benzoic Acid Glucuronide [extracellular space] <-> Benzoic Acid Glucuronide [periplasm]

307. Glucuronate transport in via proton symport Benzoic Acid Glucuronide, periplasmatic
   Benzoic Acid Glucuronide [periplasm] + H+ [periplasm] -> Benzoic Acid Glucuronide [cytosol] + H+ [cytosol]

308. beta-glucuronidase reaction product export Benzoate, periplasmatic
   benzoate [cytosol] -> benzoate [periplasm]

309. benzoate diffusion extracellular to periplasm
   benzoate [extracellular space] <-> benzoate [periplasm]

310. chenodeoxycholate diffusion extracellular to periplasm
   chenodeoxycholate [extracellular space] <-> chenodeoxycholate [periplasm]

311. Bile acid transport, chenodeoxycholate, periplasmatic
   chenodeoxycholate [periplasm] + H+ [periplasm] <-> chenodeoxycholate [cytosol] + H+ [cytosol]

312. calcium(2+) diffusion extracellular to periplasm, EC 3.6.3.8
   calcium(2+) [extracellular space] <-> calcium(2+) [periplasm]

313. Calcium transport via proton antiport, irreversible, periplasmatic
   calcium(2+) [periplasm] + H+ [cytosol] -> calcium(2+) [cytosol] + H+ [periplasm]

314. S-carboxy ibuprofen glucuronide diffusion extracellular to periplasm
   S-carboxy ibuprofen glucuronide [extracellular space] <-> S-carboxy ibuprofen glucuronide [periplasm]

315. Glucuronate transport in via proton symport (in),S-carboxy ibuprofen glucuronide, periplasmatic
   S-carboxy ibuprofen glucuronide [periplasm] + H+ [periplasm] -> S-carboxy ibuprofen glucuronide [cytosol] + H+ [cytosol]

316. beta-glucuronidase reaction product export,S-carboxy ibuprofen, periplasmatic
   S-carboxy ibuprofen [cytosol] -> S-carboxy ibuprofen [periplasm]

317. S-carboxy ibuprofen diffusion extracellular to periplasm
   S-carboxy ibuprofen [extracellular space] <-> S-carboxy ibuprofen [periplasm]

318. Cob(I)alamin diffusion extracellular to periplasm
   Cob(I)alamin [extracellular space] <-> Cob(I)alamin [periplasm]

319. Cob(1)alamin transport via ABC system, periplasmatic, EC 3.6.3.33
   ATP [cytosol] + Cob(I)alamin [periplasm] + H2O [cytosol] -> ADP [cytosol] + Cob(I)alamin [cytosol] + H+ [cytosol] + phosphate [cytosol]

320. Cobalamin secretion, periplasmatic
   Cob(I)alamin [cytosol] -> Cob(I)alamin [periplasm]

321. Cob(II)alamin diffusion extracellular to periplasm
   Cob(II)alamin [extracellular space] <-> Cob(II)alamin [periplasm]

322. Cob(II)alamin transport via ABC system, periplasmatic
   ATP [cytosol] + Cob(II)alamin [periplasm] + H2O [cytosol] -> ADP [cytosol] + Cob(II)alamin [cytosol] + H+ [cytosol] + phosphate [cytosol]

323. Carbamazepine Glucuronide diffusion extracellular to periplasm
   Carbamazepine Glucuronide [extracellular space] <-> Carbamazepine Glucuronide [periplasm]

324. Glucuronate transport in via proton symport Carbamazepine Glucuronide, periplasmatic
   Carbamazepine Glucuronide [periplasm] + H+ [periplasm] -> Carbamazepine Glucuronide [cytosol] + H+ [cytosol]

325. beta-glucuronidase reaction product export Carbamazepine, periplasmatic
   Carbamazepine [cytosol] -> Carbamazepine [periplasm]

326. Carbamazepine diffusion extracellular to periplasm
   Carbamazepine [extracellular space] <-> Carbamazepine [periplasm]

327. cadmium transport out via ABC system, periplasmatic
   ATP [cytosol] + Cadmium [cytosol] + H2O [cytosol] -> ADP [cytosol] + Cadmium [periplasm] + H+ [cytosol] + phosphate [cytosol]

328. Cadmium diffusion extracellular to periplasm
   Cadmium [extracellular space] <-> Cadmium [periplasm]

329. CD6168 Glucuronide diffusion extracellular to periplasm
   CD6168 Glucuronide [extracellular space] <-> CD6168 Glucuronide [periplasm]

330. Glucuronate transport in via proton symport CD6168 Glucuronide, periplasmatic
   CD6168 Glucuronide [periplasm] + H+ [periplasm] -> CD6168 Glucuronide [cytosol] + H+ [cytosol]

331. beta-glucuronidase reaction product export CD6168, periplasmatic
   CD6168 [cytosol] -> CD6168 [periplasm]

332. CD6168 diffusion extracellular to periplasm
   CD6168 [extracellular space] <-> CD6168 [periplasm]

333. L-cysteinylglycine diffusion extracellular to periplasm
   L-cysteinylglycine [extracellular space] <-> L-cysteinylglycine [periplasm]

334. L-cysteinylglycine transport via ABC system, periplasmatic
   ATP [cytosol] + L-cysteinylglycine [periplasm] + H2O [cytosol] -> ADP [cytosol] + L-cysteinylglycine [cytosol] + H+ [cytosol] + phosphate [cytosol]

335. Chloramphenicol 3-Glucuronide diffusion extracellular to periplasm
   Chloramphenicol 3-Glucuronide [extracellular space] <-> Chloramphenicol 3-Glucuronide [periplasm]

336. Glucuronate transport in via proton symport Chloramphenicol 3-Glucuronide, periplasmatic
   Chloramphenicol 3-Glucuronide [periplasm] + H+ [periplasm] -> Chloramphenicol 3-Glucuronide [cytosol] + H+ [cytosol]

337. beta-glucuronidase reaction product export Chloramphenicol, periplasmatic
   Chloramphenicol [cytosol] -> Chloramphenicol [periplasm]

338. Chloramphenicol diffusion extracellular to periplasm
   Chloramphenicol [extracellular space] <-> Chloramphenicol [periplasm]

339. Cholate diffusion extracellular to periplasm
   Cholate [extracellular space] <-> Cholate [periplasm]

340. Bile acid transport, cholate, periplasmatic
   Cholate [periplasm] + H+ [periplasm] <-> Cholate [cytosol] + H+ [cytosol]

341. Choline diffusion extracellular to periplasm
   Choline [extracellular space] <-> Choline [periplasm]

342. choline transport via proton symport, reversible, periplasmatic
   Choline [periplasm] + H+ [periplasm] <-> Choline [cytosol] + H+ [cytosol]

343. Citrate diffusion extracellular to periplasm
   Citrate [extracellular space] <-> Citrate [periplasm]

344. Citrate transport via succinate antiport, periplasmatic
   Citrate [periplasm] + Succinate [cytosol] <-> Citrate [cytosol] + Succinate [periplasm]

345. succinate transport via proton symport (2 H), periplasmatic
   2 H+ [periplasm] + Succinate [periplasm] -> 2 H+ [cytosol] + Succinate [cytosol]

346. Succinate transport via diffusion, periplasmatic
   Succinate [cytosol] <-> Succinate [periplasm]

347. Succintate transport via proton symport (3 H), periplasmatic
   3 H+ [periplasm] + Succinate [periplasm] -> 3 H+ [cytosol] + Succinate [cytosol]

348. Succinate diffusion extracellular to periplasm
   Succinate [extracellular space] <-> Succinate [periplasm]

349. iron (III) dicitrate transport via ABC system, periplasmatic
   ATP [cytosol] + 2 Citrate [periplasm] + Fe3+ [periplasm] + H2O [cytosol] -> ADP [cytosol] + 2 Citrate [cytosol] + Fe3+ [cytosol] + H+ [cytosol] + phosphate [cytosol]

350. Carboxycelecoxib Glucuronide diffusion extracellular to periplasm
   Carboxycelecoxib Glucuronide [extracellular space] <-> Carboxycelecoxib Glucuronide [periplasm]

351. Glucuronate transport in via proton symport Carboxycelecoxib Glucuronide, periplasmatic
   Carboxycelecoxib Glucuronide [periplasm] + H+ [periplasm] -> Carboxycelecoxib Glucuronide [cytosol] + H+ [cytosol]

352. beta-glucuronidase reaction product export Carboxycelecoxib, periplasmatic
   Carboxycelecoxib [cytosol] -> Carboxycelecoxib [periplasm]

353. Carboxycelecoxib diffusion extracellular to periplasm
   Carboxycelecoxib [extracellular space] <-> Carboxycelecoxib [periplasm]

354. Celecoxib Glucuronide diffusion extracellular to periplasm
   Celecoxib Glucuronide [extracellular space] <-> Celecoxib Glucuronide [periplasm]

355. Glucuronate transport in via proton symport Celecoxib Glucuronide, periplasmatic
   Celecoxib Glucuronide [periplasm] + H+ [periplasm] -> Celecoxib Glucuronide [cytosol] + H+ [cytosol]

356. beta-glucuronidase reaction product export Celecoxib, periplasmatic
   Celecoxib [cytosol] -> Celecoxib [periplasm]

357. Celecoxib diffusion extracellular to periplasm
   Celecoxib [extracellular space] <-> Celecoxib [periplasm]

358. beta-glucuronidase reaction product export Clopidogrel Carboxylic Acid, periplasmatic
   Clopidogrel Carboxylic Acid [cytosol] -> Clopidogrel Carboxylic Acid [periplasm]

359. Clopidogrel Carboxylic Acid diffusion extracellular to periplasm
   Clopidogrel Carboxylic Acid [extracellular space] <-> Clopidogrel Carboxylic Acid [periplasm]

360. Clopidogrel Acyl-Beta-D-Glucuronide diffusion extracellular to periplasm
   Clopidogrel Acyl-Beta-D-Glucuronide [extracellular space] <-> Clopidogrel Acyl-Beta-D-Glucuronide [periplasm]

361. Glucuronate transport in via proton symport Clopidogrel Acyl-Beta-D-Glucuronide, periplasmatic
   Clopidogrel Acyl-Beta-D-Glucuronide [periplasm] + H+ [periplasm] -> Clopidogrel Acyl-Beta-D-Glucuronide [cytosol] + H+ [cytosol]

362. Chloride diffusion extracellular to periplasm
   Chloride [extracellular space] <-> Chloride [periplasm]

363. Major Facilitator(MFS) TCDB:2.A.1.14.6, periplasmatic
   Chloride [periplasm] <-> Chloride [cytosol]

364. carbon dioxide diffusion extracellular to periplasm
   CO2 [extracellular space] <-> CO2 [periplasm]

365. CO2 Transporter via Diffusion, periplasmatic
   CO2 [periplasm] <-> CO2 [cytosol]

366. Co2+ diffusion extracellular to periplasm
   Co2+ [extracellular space] <-> Co2+ [periplasm]

367. cobalt transport in/out via permease (no H+), periplasmatic
   Co2+ [cytosol] <-> Co2+ [periplasm]

368. L-Carnitine diffusion extracellular to periplasm
   L-Carnitine [extracellular space] <-> L-Carnitine [periplasm]

369. Carnitine/butyrobetaine antiporter, periplasmatic
   L-Carnitine [periplasm] + gamma-butyrobetaine [cytosol] <-> L-Carnitine [cytosol] + gamma-butyrobetaine [periplasm]

370. gamma-butyrobetaine diffusion extracellular to periplasm
   gamma-butyrobetaine [extracellular space] <-> gamma-butyrobetaine [periplasm]

371. beta-glucuronidase reaction product export cerivastatin-M1, periplasmatic
   cerivastatin-M1 [cytosol] -> cerivastatin-M1 [periplasm]

372. cerivastatin-M1 diffusion extracellular to periplasm
   cerivastatin-M1 [extracellular space] <-> cerivastatin-M1 [periplasm]

373. beta-glucuronidase reaction product export cerivastatin-M23, periplasmatic
   cerivastatin-M23 [cytosol] -> cerivastatin-M23 [periplasm]

374. cerivastatin-M23 diffusion extracellular to periplasm
   cerivastatin-M23 [extracellular space] <-> cerivastatin-M23 [periplasm]

375. cytosine diffusion extracellular to periplasm
   cytosine [extracellular space] <-> cytosine [periplasm]

376. cytosine transport in via proton symport, periplasmatic
   cytosine [periplasm] + H+ [periplasm] -> cytosine [cytosol] + H+ [cytosol]

377. crotonobetaine diffusion extracellular to periplasm
   crotonobetaine [extracellular space] <-> crotonobetaine [periplasm]

378. Crotonobetaine transport, periplasmatic
   crotonobetaine [cytosol] -> crotonobetaine [periplasm]

379. Cu2+ diffusion extracellular to periplasm
   Cu2+ [extracellular space] <-> Cu2+ [periplasm]

380. Copper transport via ABC system, periplasmatic
   ATP [cytosol] + Cu2+ [periplasm] + H2O [cytosol] -> ADP [cytosol] + Cu2+ [cytosol] + H+ [cytosol] + phosphate [cytosol]

381. Copper export via ATPase, periplasmatic
   ATP [cytosol] + Cu2+ [cytosol] + H2O [cytosol] -> ADP [cytosol] + Cu2+ [periplasm] + H+ [cytosol] + phosphate [cytosol]

382. cerivastatin-M1-glucuronide diffusion extracellular to periplasm
   cerivastatin-M1-glucuronide [extracellular space] <-> cerivastatin-M1-glucuronide [periplasm]

383. Glucuronate transport in via proton symport cerivastatin-M1-glucuronide, periplasmatic
   cerivastatin-M1-glucuronide [periplasm] + H+ [periplasm] -> cerivastatin-M1-glucuronide [cytosol] + H+ [cytosol]

384. cerivastatin-M23-glucuronide diffusion extracellular to periplasm
   cerivastatin-M23-glucuronide [extracellular space] <-> cerivastatin-M23-glucuronide [periplasm]

385. Glucuronate transport in via proton symport cerivastatin-M23-glucuronide, periplasmatic
   cerivastatin-M23-glucuronide [periplasm] + H+ [periplasm] -> cerivastatin-M23-glucuronide [cytosol] + H+ [cytosol]

386. Cyanate diffusion extracellular to periplasm
   Cyanate [extracellular space] <-> Cyanate [periplasm]

387. Cyanate transport via proton symport, periplasmatic
   Cyanate [periplasm] + H+ [periplasm] -> Cyanate [cytosol] + H+ [cytosol]

388. Cytidine diffusion extracellular to periplasm
   Cytidine [extracellular space] <-> Cytidine [periplasm]

389. cytidine transport in via proton symport, periplasmatic
   Cytidine [periplasm] + H+ [periplasm] -> Cytidine [cytosol] + H+ [cytosol]

390. Cytidine Transport in via Sodium Symport, periplasmatic
   Cytidine [periplasm] + Sodium [periplasm] -> Cytidine [cytosol] + Sodium [cytosol]

391. Clonazepam diffusion extracellular to periplasm
   Clonazepam [extracellular space] <-> Clonazepam [periplasm]

392. Deaminated Amiodarone Glucuronide (M14) diffusion extracellular to periplasm
   Deaminated Amiodarone Glucuronide (M14) [extracellular space] <-> Deaminated Amiodarone Glucuronide (M14) [periplasm]

393. Glucuronate transport in via proton symport Deaminated Amiodarone Glucuronide (M14), periplasmatic
   Deaminated Amiodarone Glucuronide (M14) [periplasm] + H+ [periplasm] -> Deaminated Amiodarone Glucuronide (M14) [cytosol] + H+ [cytosol]

394. beta-glucuronidase reaction product export Deaminated Amiodarone (M5), periplasmatic
   Deaminated Amiodarone (M5) [cytosol] -> Deaminated Amiodarone (M5) [periplasm]

395. Deaminated Amiodarone (M5) diffusion extracellular to periplasm
   Deaminated Amiodarone (M5) [extracellular space] <-> Deaminated Amiodarone (M5) [periplasm]

396. 2-deoxyadenosine diffusion extracellular to periplasm
   2-deoxyadenosine [extracellular space] <-> 2-deoxyadenosine [periplasm]

397. deoxyadenosine transport in via proton symport reversible, periplasmatic
   2-deoxyadenosine [periplasm] + H+ [periplasm] <-> 2-deoxyadenosine [cytosol] + H+ [cytosol]

398. Diclofenac Acyl Glucuronide diffusion extracellular to periplasm
   Diclofenac Acyl Glucuronide [extracellular space] <-> Diclofenac Acyl Glucuronide [periplasm]

399. Glucuronate transport in via proton symport Diclofenac Acyl Glucuronide, periplasmatic
   Diclofenac Acyl Glucuronide [periplasm] + H+ [periplasm] -> Diclofenac Acyl Glucuronide [cytosol] + H+ [cytosol]

400. beta-glucuronidase reaction product export Diclofenac, periplasmatic
   Diclofenac [cytosol] -> Diclofenac [periplasm]

401. Diclofenac diffusion extracellular to periplasm
   Diclofenac [extracellular space] <-> Diclofenac [periplasm]

402. deoxycholic acid diffusion extracellular to periplasm
   deoxycholic acid [extracellular space] <-> deoxycholic acid [periplasm]

403. Deoxycytidine diffusion extracellular to periplasm
   Deoxycytidine [extracellular space] <-> Deoxycytidine [periplasm]

404. deoxycytidine transport in via proton symport reversible, periplasmatic
   Deoxycytidine [periplasm] + H+ [periplasm] <-> Deoxycytidine [cytosol] + H+ [cytosol]

405. Di-N-Desethylamiodarone Glucuronide Conjugate (DDEA_Glc)  diffusion extracellular to periplasm
   Di-N-Desethylamiodarone Glucuronide Conjugate (DDEA_Glc) [extracellular space] <-> Di-N-Desethylamiodarone Glucuronide Conjugate (DDEA_Glc) [periplasm]

406. Glucuronate transport in via proton symport Di-N-Desethylamiodarone Glucuronide Conjugate (DDEA_Glc), periplasmatic
   Di-N-Desethylamiodarone Glucuronide Conjugate (DDEA_Glc) [periplasm] + H+ [periplasm] -> Di-N-Desethylamiodarone Glucuronide Conjugate (DDEA_Glc) [cytosol] + H+ [cytosol]

407. beta-glucuronidase reaction product export Di-N-Desethylamiodarone (DDEA), periplasmatic
   Di-N-Desethylamiodarone (DDEA) [cytosol] -> Di-N-Desethylamiodarone (DDEA) [periplasm]

408. Di-N-Desethylamiodarone (DDEA)  diffusion extracellular to periplasm
   Di-N-Desethylamiodarone (DDEA) [extracellular space] <-> Di-N-Desethylamiodarone (DDEA) [periplasm]

409. Desmethylastemozole Glucuronide diffusion extracellular to periplasm
   Desmethylastemozole Glucuronide [extracellular space] <-> Desmethylastemozole Glucuronide [periplasm]

410. Glucuronate transport in via proton symport Desmethylastemozole Glucuronide, periplasmatic
   Desmethylastemozole Glucuronide [periplasm] + H+ [periplasm] -> Desmethylastemozole Glucuronide [cytosol] + H+ [cytosol]

411. beta-glucuronidase reaction product export Desmethylastemizole, periplasmatic
   Desmethylastemizole [cytosol] -> Desmethylastemizole [periplasm]

412. Desmethylastemizole diffusion extracellular to periplasm
   Desmethylastemizole [extracellular space] <-> Desmethylastemizole [periplasm]

413. Gemcitabine diffusion extracellular to periplasm
   Gemcitabine [extracellular space] <-> Gemcitabine [periplasm]

414. Cytidine Deaminase (Gemcitabine), periplasmatic
   Gemcitabine + H2O + H+ -> 2,2-Difluorodeoxyuridine + Ammonium  (periplasm)

415. 2,2-Difluorodeoxyuridine diffusion extracellular to periplasm
   2,2-Difluorodeoxyuridine [extracellular space] <-> 2,2-Difluorodeoxyuridine [periplasm]

416. glycochenodeoxycholate diffusion extracellular to periplasm
   glycochenodeoxycholate [extracellular space] <-> glycochenodeoxycholate [periplasm]

417. Deoxyguanosine diffusion extracellular to periplasm
   Deoxyguanosine [extracellular space] <-> Deoxyguanosine [periplasm]

418. deoxyguanosine transport in via proton symport, periplasmatic
   Deoxyguanosine [periplasm] + H+ [periplasm] -> Deoxyguanosine [cytosol] + H+ [cytosol]

419. 2,3-dihydroxicinnamic acid diffusion extracellular to periplasm
   2,3-dihydroxicinnamic acid [extracellular space] <-> 2,3-dihydroxicinnamic acid [periplasm]

420. 2,3-dihydroxicinnamic acid transport in via proton symport reversible, periplasmatic
   2,3-dihydroxicinnamic acid [periplasm] + H+ [periplasm] <-> 2,3-dihydroxicinnamic acid [cytosol] + H+ [cytosol]

421. 3-(2,3-Dihydroxyphenyl)propanoate diffusion extracellular to periplasm
   3-(2,3-Dihydroxyphenyl)propanoate [extracellular space] <-> 3-(2,3-Dihydroxyphenyl)propanoate [periplasm]

422. 3-(2,3-Dihydroxyphenyl)propanoate transport in via proton symport reversible, periplasmatic
   3-(2,3-Dihydroxyphenyl)propanoate [periplasm] + H+ [periplasm] <-> 3-(2,3-Dihydroxyphenyl)propanoate [cytosol] + H+ [cytosol]

423. Digoxin 16-Glucuronide diffusion extracellular to periplasm
   Digoxin 16-Glucuronide [extracellular space] <-> Digoxin 16-Glucuronide [periplasm]

424. Glucuronate transport in via proton symport Digoxin 16-Glucuronide, periplasmatic
   Digoxin 16-Glucuronide [periplasm] + H+ [periplasm] -> Digoxin 16-Glucuronide [cytosol] + H+ [cytosol]

425. beta-glucuronidase reaction product export Digoxin, periplasmatic
   Digoxin [cytosol] -> Digoxin [periplasm]

426. Digoxin diffusion extracellular to periplasm
   Digoxin [extracellular space] <-> Digoxin [periplasm]

427. Deoxyinosine diffusion extracellular to periplasm
   Deoxyinosine [extracellular space] <-> Deoxyinosine [periplasm]

428. deoxyinosine transport in via proton symport, periplasmatic
   Deoxyinosine [periplasm] + H+ [periplasm] -> Deoxyinosine [cytosol] + H+ [cytosol]

429. Deleobuvir Glucuronide diffusion extracellular to periplasm
   Deleobuvir Glucuronide [extracellular space] <-> Deleobuvir Glucuronide [periplasm]

430. Glucuronate transport in via proton symport Deleobuvir Glucuronide, periplasmatic
   Deleobuvir Glucuronide [periplasm] + H+ [periplasm] -> Deleobuvir Glucuronide [cytosol] + H+ [cytosol]

431. beta-glucuronidase reaction product export Deleobuvir, periplasmatic
   Deleobuvir [cytosol] -> Deleobuvir [periplasm]

432. Deleobuvir diffusion extracellular to periplasm
   Deleobuvir [extracellular space] <-> Deleobuvir [periplasm]

433. Dimethylamine diffusion extracellular to periplasm
   Dimethylamine [extracellular space] <-> Dimethylamine [periplasm]

434. Dimethylamine transport via proton symport, reversible, periplasmatic
   Dimethylamine [periplasm] + H+ [periplasm] <-> Dimethylamine [cytosol] + H+ [cytosol]

435. Dimethyl sulfoxide diffusion extracellular to periplasm
   Dimethyl sulfoxide [extracellular space] <-> Dimethyl sulfoxide [periplasm]

436. Dimethyl sulfide diffusion extracellular to periplasm
   Dimethyl sulfide [extracellular space] <-> Dimethyl sulfide [periplasm]

437. beta-glucuronidase reaction product export 5-O-Desmethyl Donepezil, periplasmatic
   5-O-Desmethyl Donepezil [cytosol] -> 5-O-Desmethyl Donepezil [periplasm]

438. 5-O-Desmethyl Donepezil diffusion extracellular to periplasm
   5-O-Desmethyl Donepezil [extracellular space] <-> 5-O-Desmethyl Donepezil [periplasm]

439. beta-glucuronidase reaction product export 6-O-Desmethyldonepezil, periplasmatic
   6-O-Desmethyldonepezil [cytosol] -> 6-O-Desmethyldonepezil [periplasm]

440. 6-O-Desmethyldonepezil diffusion extracellular to periplasm
   6-O-Desmethyldonepezil [extracellular space] <-> 6-O-Desmethyldonepezil [periplasm]

441. Donepezil Metabolite M11 diffusion extracellular to periplasm
   Donepezil Metabolite M11 [extracellular space] <-> Donepezil Metabolite M11 [periplasm]

442. Glucuronate transport in via proton symport Donepezil Metabolite M11, periplasmatic
   Donepezil Metabolite M11 [periplasm] + H+ [periplasm] -> Donepezil Metabolite M11 [cytosol] + H+ [cytosol]

443. Donepezil Metabolite M12 diffusion extracellular to periplasm
   Donepezil Metabolite M12 [extracellular space] <-> Donepezil Metabolite M12 [periplasm]

444. Glucuronate transport in via proton symport Donepezil Metabolite M12, periplasmatic
   Donepezil Metabolite M12 [periplasm] + H+ [periplasm] -> Donepezil Metabolite M12 [cytosol] + H+ [cytosol]

445. Donepezil Metabolite M13 diffusion extracellular to periplasm
   Donepezil Metabolite M13 [extracellular space] <-> Donepezil Metabolite M13 [periplasm]

446. Glucuronate transport in via proton symport Donepezil Metabolite M13, periplasmatic
   Donepezil Metabolite M13 [periplasm] + H+ [periplasm] -> Donepezil Metabolite M13 [cytosol] + H+ [cytosol]

447. Donepezil Metabolite M14 diffusion extracellular to periplasm
   Donepezil Metabolite M14 [extracellular space] <-> Donepezil Metabolite M14 [periplasm]

448. Glucuronate transport in via proton symport Donepezil Metabolite M14, periplasmatic
   Donepezil Metabolite M14 [periplasm] + H+ [periplasm] -> Donepezil Metabolite M14 [cytosol] + H+ [cytosol]

449. beta-glucuronidase reaction product export Donepezil Metabolite M9, periplasmatic
   Donepezil Metabolite M9 [cytosol] -> Donepezil Metabolite M9 [periplasm]

450. Donepezil Metabolite M9 diffusion extracellular to periplasm
   Donepezil Metabolite M9 [extracellular space] <-> Donepezil Metabolite M9 [periplasm]

451. Etravarine Dihydroxylated Glucuronide diffusion extracellular to periplasm
   Etravarine Dihydroxylated Glucuronide [extracellular space] <-> Etravarine Dihydroxylated Glucuronide [periplasm]

452. Glucuronate transport in via proton symport Etravarine Dihydroxylated Glucuronide, periplasmatic
   Etravarine Dihydroxylated Glucuronide [periplasm] + H+ [periplasm] -> Etravarine Dihydroxylated Glucuronide [cytosol] + H+ [cytosol]

453. beta-glucuronidase reaction product export Etravarine Dihydroxylated (M4  M5  M6), periplasmatic
   Etravarine Dihydroxylated (M4, M5, M6) [cytosol] -> Etravarine Dihydroxylated (M4, M5, M6) [periplasm]

454. Etravarine Dihydroxylated (M4, M5, M6) diffusion extracellular to periplasm
   Etravarine Dihydroxylated (M4, M5, M6) [extracellular space] <-> Etravarine Dihydroxylated (M4, M5, M6) [periplasm]